Lactobacillus plantarum strain FlyG11.1.2 (Tjmoutinho/Lactobacillus): Fatty acid biosynthesis
Organism: Lactiplantibacillus plantarum
18 reactions and 5 genes.
The model file names no subsystems; reactions are grouped by the subsystem or pathway that their identifiers have in BiGG, VMH, KEGG or MetaCyc, so a group may be only a fragment of its pathway.

- NADH + 2 H+ + (2E)-Dodecenoyl-[acp] → NAD + Dodecanoyl-ACP in the cytosol. Dodecanoyl-[acyl-carrier protein]:malonyl-CoA C-acyltransferase(decarboxylating, oxoacyl- and enoyl-reducing) (EC 1.3.1.9, 2.3.1.86), encoded by 1590_._614_._peg_._242.
- Dodecanoyl-ACP + Malonyl-acyl-carrierprotein- → CO2 + 3-oxotetradecanoyl-acp + ACP in the cytosol. dodecanoyl-[acyl-carrier-protein]:malonyl-[acyl-carrier-protein] C-acyltransferase (decarboxylating) (EC 2.3.1.179, 2.3.1.180, 2.3.1.41), encoded by (1590_._614_._peg_._1062 or 1590_._614_._peg_._253) and 1590_._614_._peg_._249.
- CoA + H+ + hexadecanoyl-acp ⇌ Palmitoyl-CoA + ACP in the cytosol. [Acyl-carrier-protein] acetyltransferase, encoded by 1590_._614_._peg_._251.
- H+ + Malonyl-CoA + ACP ⇌ CoA + Malonyl-acyl-carrierprotein- in the cytosol. Malonyl-CoA:[acyl-carrier-protein] S-malonyltransferase (EC 2.3.1.39, 2.3.1.85, 2.3.1.86), encoded by 1590_._614_._peg_._251.
- Butyryl-ACP + Malonyl-acyl-carrierprotein- → CO2 + 3-Oxohexanoyl-[acp] + ACP in the cytosol. butyryl-[acyl-carrier protein]:malonyl-[acyl-carrier-protein] C-acyltransferase (decarboxylating) (EC 2.3.1.179, 2.3.1.180, 2.3.1.41), encoded by (1590_._614_._peg_._1062 or 1590_._614_._peg_._253) and 1590_._614_._peg_._249.
- Acetyl-CoA + ACP ⇌ CoA + Acetyl-ACP in the cytosol. acetyl-CoA:[acyl-carrier-protein] S-acetyltransferase (EC 2.3.1.179, 2.3.1.180, 2.3.1.38), encoded by (1590_._614_._peg_._1062 or 1590_._614_._peg_._253) and 1590_._614_._peg_._249.
- Malonyl-acyl-carrierprotein- + Acetyl-ACP → CO2 + Acetoacetyl-ACP + ACP in the cytosol. Acyl-[acyl-carrier-protein]:malonyl-[acyl-carrier-protein] C-acyltransferase (decarboxylating) (EC 2.3.1.179, 2.3.1.180, 2.3.1.41), encoded by (1590_._614_._peg_._1062 or 1590_._614_._peg_._253) and 1590_._614_._peg_._249.
- H+ + Hexanoyl-ACP + Malonyl-acyl-carrierprotein- → CO2 + 3-oxooctanoyl-acp + ACP in the cytosol. hexanoyl-[acyl-carrier protein]:malonyl-[acyl-carrier-protein] C-acyltransferase (decarboxylating) (EC 2.3.1.179, 2.3.1.180, 2.3.1.41), encoded by (1590_._614_._peg_._1062 or 1590_._614_._peg_._253) and 1590_._614_._peg_._249.
- Decanoyl-ACP + Malonyl-acyl-carrierprotein- → CO2 + 3-oxododecanoyl-acp + ACP in the cytosol. Decanoyl-[acyl-carrier protein]:malonyl-[acyl-carrier-protein] C-acyltransferase (decarboxylating) (EC 2.3.1.179, 2.3.1.180, 2.3.1.41), encoded by (1590_._614_._peg_._1062 or 1590_._614_._peg_._253) and 1590_._614_._peg_._249.
- Myristoyl-ACP + Malonyl-acyl-carrierprotein- → CO2 + 3-oxohexadecanoyl-acp + ACP in the cytosol. Tetradecanoyl-[acyl-carrier protein]:malonyl-[acyl-carrier-protein] C-acyltransferase (decarboxylating) (EC 2.3.1.179, 2.3.1.180, 2.3.1.41), encoded by (1590_._614_._peg_._1062 or 1590_._614_._peg_._253) and 1590_._614_._peg_._249.
- Octanoyl-ACP + Malonyl-acyl-carrierprotein- → CO2 + 3-oxodecanoyl-acp + ACP in the cytosol. Octanoyl-[acyl-carrier protein]:malonyl-[acyl-carrier-protein] C-acyltransferase (decarboxylating) (EC 2.3.1.179, 2.3.1.180, 2.3.1.41), encoded by (1590_._614_._peg_._1062 or 1590_._614_._peg_._253) and 1590_._614_._peg_._249.
- NADH + 2 H+ + (2E)-Decenoyl-[acp] → NAD + Decanoyl-ACP in the cytosol. Decanoyl-[acyl-carrier protein]:malonyl-CoA C-acyltransferase(decarboxylating, oxoacyl- and enoyl-reducing) (EC 1.3.1.9, 2.3.1.86), encoded by 1590_._614_._peg_._242.
- NADH + 2 H+ + But-2-enoyl-[acyl-carrier protein] → NAD + Butyryl-ACP in the cytosol. Butyryl-[acyl-carrier protein]:malonyl-CoA C-acyltransferase(decarboxylating, oxoacyl- and enoyl-reducing) (EC 1.3.1.9, 2.3.1.86), encoded by 1590_._614_._peg_._242.
- NADH + H+ + (2E)-Octadecenoyl-[acp] ⇌ NAD + Stearoyl-[acyl-carrier protein] in the cytosol. rxn07579 (EC 1.3.1.-, 1.3.1.9), encoded by 1590_._614_._peg_._242.
- NADH + H+ + (2E)-Octenoyl-[acp] → NAD + Octanoyl-ACP in the cytosol. Octanoyl-[acyl-carrier protein]:malonyl-CoA C-acyltransferase(decarboxylating, oxoacyl- and enoyl-reducing) (EC 1.3.1.9, 2.3.1.86), encoded by 1590_._614_._peg_._242.
- NADH + H+ + (2E)-Hexadecenoyl-[acp] → NAD + hexadecanoyl-acp in the cytosol. Hexadecanoyl-[acyl-carrier protein]:malonyl-CoA C-acyltransferase(decarboxylating, oxoacyl- and enoyl-reducing) (EC 1.3.1.9, 2.3.1.86), encoded by 1590_._614_._peg_._242.
- NADH + 2 H+ + (2E)-Tetradecenoyl-[acp] → NAD + Myristoyl-ACP in the cytosol. Tetradecanoyl-[acyl-carrier protein]:malonyl-CoA C-acyltransferase(decarboxylating, oxoacyl- and enoyl-reducing) (EC 1.3.1.9, 2.3.1.86), encoded by 1590_._614_._peg_._242.
- NADH + H+ + (2E)-Hexenoyl-[acp] → NAD + Hexanoyl-ACP in the cytosol. Hexanoyl-[acyl-carrier protein]:malonyl-CoA C-acyltransferase(decarboxylating, oxoacyl- and enoyl-reducing) (EC 1.3.1.9, 2.3.1.86), encoded by 1590_._614_._peg_._242.